Glycolysis / Gluconeogenesis in an organism or community that the file does not name
Subsystem of universe_archaea (cdanielmachado/carveme), a genome-scale metabolic model of an organism or community that the file does not name. It holds 44 reactions.
The model file names no subsystems; reactions are grouped by the subsystem or pathway that their identifiers have in BiGG, VMH, KEGG or MetaCyc, so a group may be only a fragment of its pathway.

1. 6-phospho-beta-glucosidase (6PHBG), EC 3.2.1.86
   H2O + Salicin 6-phosphate <-> 2-(Hydroxymethyl)phenol + D-Glucose 6-phosphate  (cytosol)

2. G6PI2_2
   D-Glucose 6-phosphate <-> Alpha-D-glucose 6 phosphate  (cytosol)

3. Phosphoglucomutase (PGCM), EC 5.4.2.2, 5.4.2.5
   D-Glucose 1-phosphate <-> Alpha-D-glucose 6 phosphate  (cytosol)

4. Glucose-6-phosphateisomerase,glycosome (PGI1c)
   Alpha-D-glucose 6 phosphate <-> D-Fructose 6-phosphate  (cytosol)

5. Fructose 6-phosphate aldolase (F6PA), EC 4.1.2
   D-Fructose 6-phosphate <-> Dihydroxyacetone + Glyceraldehyde 3-phosphate  (cytosol)

6. Fructose-bisphosphate aldolase (FBA), EC 4.1.2.13
   D-Fructose 1,6-bisphosphate <-> Dihydroxyacetone phosphate + Glyceraldehyde 3-phosphate  (cytosol)

7. Triose-phosphate isomerase (TPI), EC 5.3.1.1
   Dihydroxyacetone phosphate <-> Glyceraldehyde 3-phosphate  (cytosol)

8. Glyceraldehyde-3-phosphate dehydrogenase (GAPD), EC 1.2.1.12, 1.2.1.59
   Glyceraldehyde 3-phosphate + NAD+ + Phosphate <-> 3-Phospho-D-glyceroyl phosphate + H+ + NADH  (cytosol)

9. Acylphosphatase (ACYP), EC 3.6.1.7
   3-Phospho-D-glyceroyl phosphate + H2O -> 3-Phospho-D-glycerate + H+ + Phosphate  (cytosol)

10. Phosphoglycerate kinase (PGK), EC 2.7.2.3
   3-Phospho-D-glycerate + ATP <-> 3-Phospho-D-glyceroyl phosphate + ADP  (cytosol)

11. Diphosphoglyceromutase (DPGM), EC 5.4.2.4
   3-Phospho-D-glyceroyl phosphate <-> 2 3 Disphospho D glycerate + H+  (cytosol)

12. Diphosphoglycerate phosphatase (DPGase)
   2 3 Disphospho D glycerate + H2O -> 3-Phospho-D-glycerate + Phosphate  (cytosol)

13. Phosphoglycerate mutase (PGM), EC 5.4.2.1, 5.4.2.11, 5.4.2.12
   D-Glycerate 2-phosphate <-> 3-Phospho-D-glycerate  (cytosol)

14. Glyceraldehyde-3-phosphate dehydrogenase (NAD(P)+) (phosphorylating) (GAPDi_nadp), EC 1.2.1.13, 1.2.1.59
   3-Phospho-D-glyceroyl phosphate + H+ + NADPH -> Glyceraldehyde 3-phosphate + NADP+ + Phosphate  (cytosol)

15. GD3P2
   Glyceraldehyde 3-phosphate + H2O + NADP+ -> 3-Phospho-D-glycerate + 2 H+ + NADPH  (cytosol)

16. Glucose 6 phosphate isomerase (G6PI3), EC 5.3.1.9
   Beta D glucose 6 phosphate <-> D-Fructose 6-phosphate  (cytosol)

17. Phosphofructokinase (PFK), EC 2.7.1.11
   ATP + D-Fructose 6-phosphate -> ADP + D-Fructose 1,6-bisphosphate + H+  (cytosol)

18. Fructose-bisphosphatase (FBP), EC 3.1.3.11
   D-Fructose 1,6-bisphosphate + H2O -> D-Fructose 6-phosphate + Phosphate  (cytosol)

19. PFK  adp (PFK_adp), EC 2.7.1.146
   ADP + D-Fructose 6-phosphate -> AMP + D-Fructose 1,6-bisphosphate + H+  (cytosol)

20. Phosphofructokinase (ppi-dependent (PFK_ppi), EC 2.7.1.90
   D-Fructose 1,6-bisphosphate + H+ + Phosphate -> D-Fructose 6-phosphate + Diphosphate  (cytosol)

21. Glucose-6-phosphate isomerase (PGI), EC 5.3.1.9
   D-Glucose 6-phosphate <-> D-Fructose 6-phosphate  (cytosol)

22. Glucose-6-phosphate phosphatase (G6PP), EC 3.1.3.58, 3.1.3.9
   D-Glucose 6-phosphate + H2O -> D-Glucose + Phosphate  (cytosol)

23. Aldose 1-epimerase (glucose) (GALM1)
   D-Glucose (glc__bD_c) <-> D-Glucose (glc__D_c)  (cytosol)

24. ADP-dependent glucokinase (GK_adp), EC 2.7.1.147
   ADP + D-Glucose -> AMP + D-Glucose 6-phosphate + H+  (cytosol)

25. GalMr_2
   Alpha D-glucose <-> D-Glucose  (cytosol)

26. Hexokinase (D-glucose:ATP) (HEX1), EC 2.7.1.1, 2.7.1.2
   ATP + D-Glucose -> ADP + D-Glucose 6-phosphate + H+  (cytosol)

27. Alcohol dehydrogenase (ethanol, NADP) (ALCD2y), EC 1.1.1.1, 1.1.1.184, 1.1.1.2, 1.1.1.21, 1.1.1.71
   Ethanol + NADP+ <-> Acetaldehyde + H+ + NADPH  (cytosol)

28. DGLACH
   D-glucono-1,5-lactone + H2O -> D-Gluconate + H+  (cytosol)

29. Enolase (ENO), EC 4.2.1.11
   D-Glycerate 2-phosphate <-> H2O + Phosphoenolpyruvate  (cytosol)

30. Pyruvate kinase (PYK), EC 2.7.1.40
   ADP + H+ + Phosphoenolpyruvate -> ATP + Pyruvate  (cytosol)

31. L-lactate dehydrogenase (LDH_L), EC 1.1.1.27
   L-Lactate + NAD+ <-> H+ + NADH + Pyruvate  (cytosol)

32. Pyruvate dehydrogenase (PDH), EC 1.2.1.51, 1.2.4.1, 1.8.1.4, 2.3.1.12
   CoA + NAD+ + Pyruvate -> Acetyl-CoA + CO2 + NADH  (cytosol)

33. Pyruvate-ferredoxin oxidoreductase (POR_syn), EC 1.2.7.1, 1.2.7.11
   CoA + 2 Oxidized ferredoxin + Pyruvate -> Acetyl-CoA + CO2 + 2 Reduced ferredoxin + H+  (cytosol)

34. Phosphoenolpyruvate synthase (PPS), EC 2.7.9.2
   ATP + H2O + Pyruvate -> AMP + 2 H+ + Phosphoenolpyruvate + Phosphate  (cytosol)

35. Glucose-1-phosphatase (G1PP), EC 3.1.3.10
   D-Glucose 1-phosphate + H2O -> D-Glucose + Phosphate  (cytosol)

36. Glucose-1-phosphatase (G1PPpp), EC 3.1.3.10
   D-Glucose 1-phosphate + H2O -> D-Glucose + Phosphate  (periplasm)

37. Glycine-cleavage complex (GCCc), EC 1.8.1.4
   Dihydrolipolprotein H2S2X + NAD+ -> H+ + Lipoylprotein S2X + NADH  (cytosol)

38. Glucose-1-phosphate adenylyltransferase (GLGC), EC 2.7.7.27
   ATP + D-Glucose 1-phosphate + H+ -> ADPglucose + Diphosphate  (cytosol)

39. Glucokinase/hexokinase (glc-A) (GLUKA_1)
   ATP + Alpha D-glucose -> ADP + Alpha-D-glucose 6 phosphate + H+  (cytosol)

40. Glucokinase (GLUK_syn)
   ATP + D-Glucose -> ADP + Beta D glucose 6 phosphate + H+  (cytosol)

41. OBFOX
   2-Oxobutanoate + CoA + Oxidized ferredoxin -> CO2 + Reduced ferredoxin + H+ + Propanoyl-CoA  (cytosol)

42. Phosphoenolpyruvate carboxykinase (GTP) (PEPCK_re), EC 4.1.1.32
   GTP + Oxaloacetate -> CO2 + GDP + Phosphoenolpyruvate  (cytosol)

43. 1,4-alpha-glucan branching enzyme (glycogen -> bglycogen) (GLBRAN2), EC 2.4.1.18
   Glycogen C6H10O5 -> Branching glycogen  (cytosol)

44. Glycogen debranching enzyme (bglycogen -> glycogen) (GLDBRAN2), EC 2.4.1.18
   Branching glycogen -> Glycogen C6H10O5  (cytosol)